Model Exported from COBRA Toolbox (emilpaulitz/PCM), a genome-scale metabolic model of an organism or community that the file does not name: subsystems with one or two reactions (part 1 of 3)

MetaCyc:L-glutamate biosynthesis V
1. L-glutamate:ferredoxin oxidoreductase (transaminating) (R00021), EC 1.4.7.1
   alpha-Ketoglutarate, 2-Oxoglutarate + Glutamine + 2 H+, proton + 2 Reduced ferredoxin -> 2 Glutamate + 2 Oxidized ferredoxin  (chloroplast)
   Genes: LOC122051435 or LOC122055660 or lcl_NC_055990.1_prot_XP_042468513.1_894 or lcl_NC_055990.1_prot_XP_042468514.1_895 or lcl_NC_055991.1_prot_XP_042473131.1_588 or lcl_NC_056004.1_prot_XP_042440891.1_16 or lcl_NC_056004.1_prot_XP_042440892.1_17 or lcl_NC_056004.1_prot_XP_042440893.1_18 or lcl_NC_056006.1_prot_XP_042448208.1_2050 or lcl_NC_056006.1_prot_XP_042448209.1_2051 or lcl_NC_056006.1_prot_XP_042448210.1_2052 or lcl_NC_056007.1_prot_XP_042448324.1_2119 or lcl_NC_056007.1_prot_XP_042448325.1_2120 or lcl_NC_056007.1_prot_XP_042448327.1_2121

MetaCyc:ammonia assimilation cycle II
1. L-glutamate:ferredoxin oxidoreductase (transaminating) (R00021), EC 1.4.7.1
   alpha-Ketoglutarate, 2-Oxoglutarate + Glutamine + 2 H+, proton + 2 Reduced ferredoxin -> 2 Glutamate + 2 Oxidized ferredoxin  (chloroplast)
   Genes: LOC122051435 or LOC122055660 or lcl_NC_055990.1_prot_XP_042468513.1_894 or lcl_NC_055990.1_prot_XP_042468514.1_895 or lcl_NC_055991.1_prot_XP_042473131.1_588 or lcl_NC_056004.1_prot_XP_042440891.1_16 or lcl_NC_056004.1_prot_XP_042440892.1_17 or lcl_NC_056004.1_prot_XP_042440893.1_18 or lcl_NC_056006.1_prot_XP_042448208.1_2050 or lcl_NC_056006.1_prot_XP_042448209.1_2051 or lcl_NC_056006.1_prot_XP_042448210.1_2052 or lcl_NC_056007.1_prot_XP_042448324.1_2119 or lcl_NC_056007.1_prot_XP_042448325.1_2120 or lcl_NC_056007.1_prot_XP_042448327.1_2121
2. Gln synthetase (GlnS_h), EC 6.3.1.2
   Adenosine 5-triphosphate + Ammonia + Glutamate -> Adenosine 5-diphosphate + Orthophosphate + Glutamine + H+, proton  (chloroplast)
   Genes: LOC122038192 or lcl_NC_055986.1_prot_XP_042381786.1_3127 or lcl_NC_055987.1_prot_XP_042448338.1_3109 or lcl_NC_055988.1_prot_XP_042456884.1_1509 or lcl_NC_055989.1_prot_XP_042462110.1_1479 or lcl_NC_056000.1_prot_XP_042420361.1_2722 or lcl_NC_056001.1_prot_XP_042428358.1_2650 or lcl_NC_056002.1_prot_XP_042434659.1_2561 or lcl_NC_056002.1_prot_XP_042435758.1_1430 or lcl_NC_056003.1_prot_XP_042439174.1_2740 or lcl_NC_056003.1_prot_XP_042440199.1_1559

MetaCyc:glutamate-glutamine shuttle
1. L-glutamate:ferredoxin oxidoreductase (transaminating) (R00021), EC 1.4.7.1
   alpha-Ketoglutarate, 2-Oxoglutarate + Glutamine + 2 H+, proton + 2 Reduced ferredoxin -> 2 Glutamate + 2 Oxidized ferredoxin  (chloroplast)
   Genes: LOC122051435 or LOC122055660 or lcl_NC_055990.1_prot_XP_042468513.1_894 or lcl_NC_055990.1_prot_XP_042468514.1_895 or lcl_NC_055991.1_prot_XP_042473131.1_588 or lcl_NC_056004.1_prot_XP_042440891.1_16 or lcl_NC_056004.1_prot_XP_042440892.1_17 or lcl_NC_056004.1_prot_XP_042440893.1_18 or lcl_NC_056006.1_prot_XP_042448208.1_2050 or lcl_NC_056006.1_prot_XP_042448209.1_2051 or lcl_NC_056006.1_prot_XP_042448210.1_2052 or lcl_NC_056007.1_prot_XP_042448324.1_2119 or lcl_NC_056007.1_prot_XP_042448325.1_2120 or lcl_NC_056007.1_prot_XP_042448327.1_2121
2. Gln synthetase (GlnS_h), EC 6.3.1.2
   Adenosine 5-triphosphate + Ammonia + Glutamate -> Adenosine 5-diphosphate + Orthophosphate + Glutamine + H+, proton  (chloroplast)
   Genes: LOC122038192 or lcl_NC_055986.1_prot_XP_042381786.1_3127 or lcl_NC_055987.1_prot_XP_042448338.1_3109 or lcl_NC_055988.1_prot_XP_042456884.1_1509 or lcl_NC_055989.1_prot_XP_042462110.1_1479 or lcl_NC_056000.1_prot_XP_042420361.1_2722 or lcl_NC_056001.1_prot_XP_042428358.1_2650 or lcl_NC_056002.1_prot_XP_042434659.1_2561 or lcl_NC_056002.1_prot_XP_042435758.1_1430 or lcl_NC_056003.1_prot_XP_042439174.1_2740 or lcl_NC_056003.1_prot_XP_042440199.1_1559

Isoquinoline alkaloid biosynthesis
1. 1,2-benzenediol:oxygen oxidoreductase (R00031), EC 1.10.3.1, 1.14.18.1
   O2, oxygen + 2 L-Tyrosine -> 2 3,4-Dihydroxy-L-phenylalanine  (chloroplast)
   Genes: LOC122021896 or LOC122021926 or LOC122025797 or LOC122050179
2. S-adenosyl-L-methionine:(S)-scoclaurine 9-O-methyltransferase (R03835), EC 2.1.1.117
   S-Adenosylmethionine + (S)-Scoulerine -> Adenosylhomocysteine + H+, proton + Isocorypalmine  (chloroplast)
   Genes: lcl_NC_055992.1_prot_XP_042380028.1_1506 or lcl_NC_056006.1_prot_XP_042447288.1_630 or ndhD_GeneID:41826229_NADH
   Note: Evidence and GPR from Uniprot or BRENDA

MetaCyc:L-glutamate biosynthesis IV
1. L-glutamate:NAD+ oxidoreductase (transaminating) (R00093), EC 1.4.1.14
   NADH + alpha-Ketoglutarate, 2-Oxoglutarate + Glutamine + H+, proton -> NAD+ + 2 Glutamate  (chloroplast)
   Genes: lcl_NC_056004.1_prot_XP_042440891.1_16 or lcl_NC_056004.1_prot_XP_042440892.1_17 or lcl_NC_056004.1_prot_XP_042440893.1_18 or lcl_NC_056006.1_prot_XP_042448208.1_2050 or lcl_NC_056006.1_prot_XP_042448209.1_2051 or lcl_NC_056006.1_prot_XP_042448210.1_2052 or lcl_NC_056007.1_prot_XP_042448324.1_2119 or lcl_NC_056007.1_prot_XP_042448325.1_2120 or lcl_NC_056007.1_prot_XP_042448327.1_2121

MetaCyc:ammonia assimilation cycle I
1. L-glutamate:NAD+ oxidoreductase (transaminating) (R00093), EC 1.4.1.14
   NADH + alpha-Ketoglutarate, 2-Oxoglutarate + Glutamine + H+, proton -> NAD+ + 2 Glutamate  (chloroplast)
   Genes: lcl_NC_056004.1_prot_XP_042440891.1_16 or lcl_NC_056004.1_prot_XP_042440892.1_17 or lcl_NC_056004.1_prot_XP_042440893.1_18 or lcl_NC_056006.1_prot_XP_042448208.1_2050 or lcl_NC_056006.1_prot_XP_042448209.1_2051 or lcl_NC_056006.1_prot_XP_042448210.1_2052 or lcl_NC_056007.1_prot_XP_042448324.1_2119 or lcl_NC_056007.1_prot_XP_042448325.1_2120 or lcl_NC_056007.1_prot_XP_042448327.1_2121
2. Gln synthetase (GlnS_h), EC 6.3.1.2
   Adenosine 5-triphosphate + Ammonia + Glutamate -> Adenosine 5-diphosphate + Orthophosphate + Glutamine + H+, proton  (chloroplast)
   Genes: LOC122038192 or lcl_NC_055986.1_prot_XP_042381786.1_3127 or lcl_NC_055987.1_prot_XP_042448338.1_3109 or lcl_NC_055988.1_prot_XP_042456884.1_1509 or lcl_NC_055989.1_prot_XP_042462110.1_1479 or lcl_NC_056000.1_prot_XP_042420361.1_2722 or lcl_NC_056001.1_prot_XP_042428358.1_2650 or lcl_NC_056002.1_prot_XP_042434659.1_2561 or lcl_NC_056002.1_prot_XP_042435758.1_1430 or lcl_NC_056003.1_prot_XP_042439174.1_2740 or lcl_NC_056003.1_prot_XP_042440199.1_1559

MetaCyc:glutathione-peroxide redox reactions
1. glutathione:NADP+ oxidoreductase (R00115), EC 1.8.1.7
   NADPH + H+, proton + Glutathione disulfide -> NADP+ + 2 Glutathione  (chloroplast)
   Genes: LOC121970719 or LOC121975802 or LOC122002171 or LOC122006420
2. glutathione:hydrogen-peroxide oxidoreductase (R00274), EC 1.11.1.9
   Hydrogen peroxide + 2 Glutathione -> 2 H2O, water + Glutathione disulfide  (chloroplast)
   Genes: lcl_NC_055996.1_prot_XP_042402985.1_1773 or lcl_NC_055997.1_prot_XP_042406462.1_1683 or lcl_NC_056000.1_prot_XP_042425213.1_1311 or lcl_NC_056001.1_prot_XP_042431216.1_1204
   Note: Imported from aragem model, gpr from Uniprot

MetaCyc:UTP and CTP de novo biosynthesis
1. ATP:UMP phosphotransferase (R00158), EC 2.7.4.14, 2.7.4.22
   Adenosine 5-triphosphate + Uridine 5-phosphate <-> Adenosine 5-diphosphate + Uridine diphosphate  (chloroplast)
   Genes: LOC122020608 or LOC122024434
2. ATP:UDP phosphotransferase (R00156), EC 2.7.4.6
   Adenosine 5-triphosphate + Uridine diphosphate -> Adenosine 5-diphosphate + Uridine triphosphate  (chloroplast)
   Genes: LOC122027203 or LOC122029622 or lcl_NC_056004.1_prot_XP_042442050.1_1748

MetaCyc:glycine degradation
1. L-serine ammonia-lyase (R00220), EC 4.3.1.19, 4.3.1.17
   Serine -> Ammonia + Pyruvate  (chloroplast)
   Genes: LOC121970498 or LOC121975572

MetaCyc:ethanol degradation II
1. Acetate:CoA ligase (AMP-forming) (R00235), EC 6.2.1.1
   Adenosine 5-triphosphate + CoA + Acetate -> Diphosphate, Pyrophosphate + Adenosine 5-monophosphate + [FA0705] CoA 2:0 [Acetyl coenzyme A]  (chloroplast)
   Genes: LOC122020106 or LOC122023872 or lcl_NC_055990.1_prot_XP_042470398.1_3252 or lcl_NC_055991.1_prot_XP_042373767.1_3481 or lcl_NC_056002.1_prot_XP_042435180.1_2757 or lcl_NC_056003.1_prot_XP_042438213.1_725 or lcl_NC_056003.1_prot_XP_042439903.1_2984

MetaCyc:L-glutamine degradation I
1. L-glutamine amidohydrolase (R00256), EC 1.4.7.1, 2.6.1.85, 6.3.4.2, 6.3.5.5
   H2O, water + Glutamine -> Ammonia + Glutamate  (chloroplast)
   Genes: LOC122027017 or LOC122029324 or LOC122051435 or LOC122055660 or lcl_NC_055990.1_prot_XP_042468513.1_894 or lcl_NC_055990.1_prot_XP_042468514.1_895 or lcl_NC_055991.1_prot_XP_042473131.1_588 or lcl_NC_056004.1_prot_XP_042440891.1_16 or lcl_NC_056004.1_prot_XP_042440892.1_17 or lcl_NC_056004.1_prot_XP_042440893.1_18 or lcl_NC_056006.1_prot_XP_042448208.1_2050 or lcl_NC_056006.1_prot_XP_042448209.1_2051 or lcl_NC_056006.1_prot_XP_042448210.1_2052 or lcl_NC_056007.1_prot_XP_042448324.1_2119 or lcl_NC_056007.1_prot_XP_042448325.1_2120 or lcl_NC_056007.1_prot_XP_042448327.1_2121

MetaCyc:L-alanine biosynthesis II
1. L-alanine:2-oxoglutarate aminotransferase (R00258), EC 2.6.1.2
   alpha-Ketoglutarate, 2-Oxoglutarate + L-Alanine <-> Pyruvate + Glutamate  (chloroplast)
   Genes: lcl_NC_055988.1_prot_XP_042456839.1_1453 or lcl_NC_055989.1_prot_XP_042462060.1_1412 or lcl_NC_055998.1_prot_XP_042413086.1_2697 or lcl_NC_055998.1_prot_XP_042413087.1_2698 or lcl_NC_055999.1_prot_XP_042417758.1_2759

MetaCyc:L-alanine degradation II (to D-lactate)
1. L-alanine:2-oxoglutarate aminotransferase (R00258), EC 2.6.1.2
   alpha-Ketoglutarate, 2-Oxoglutarate + L-Alanine <-> Pyruvate + Glutamate  (chloroplast)
   Genes: lcl_NC_055988.1_prot_XP_042456839.1_1453 or lcl_NC_055989.1_prot_XP_042462060.1_1412 or lcl_NC_055998.1_prot_XP_042413086.1_2697 or lcl_NC_055998.1_prot_XP_042413087.1_2698 or lcl_NC_055999.1_prot_XP_042417758.1_2759
2. L-glutamate:NAD+ oxidoreductase (deaminating) (R00243), EC 1.4.1.14, 1.4.1.2, 1.4.1.3
   H2O, water + NAD+ + Glutamate <-> NADH + Ammonia + alpha-Ketoglutarate, 2-Oxoglutarate + H+, proton  (chloroplast)
   Genes: lcl_NC_056004.1_prot_XP_042440891.1_16 or lcl_NC_056004.1_prot_XP_042440892.1_17 or lcl_NC_056004.1_prot_XP_042440893.1_18 or lcl_NC_056006.1_prot_XP_042448208.1_2050 or lcl_NC_056006.1_prot_XP_042448209.1_2051 or lcl_NC_056006.1_prot_XP_042448210.1_2052 or lcl_NC_056007.1_prot_XP_042448324.1_2119 or lcl_NC_056007.1_prot_XP_042448325.1_2120 or lcl_NC_056007.1_prot_XP_042448327.1_2121
   Note: Imported from aragem model, gpr from Uniprot

MetaCyc:L-alanine degradation III
1. L-alanine:2-oxoglutarate aminotransferase (R00258), EC 2.6.1.2
   alpha-Ketoglutarate, 2-Oxoglutarate + L-Alanine <-> Pyruvate + Glutamate  (chloroplast)
   Genes: lcl_NC_055988.1_prot_XP_042456839.1_1453 or lcl_NC_055989.1_prot_XP_042462060.1_1412 or lcl_NC_055998.1_prot_XP_042413086.1_2697 or lcl_NC_055998.1_prot_XP_042413087.1_2698 or lcl_NC_055999.1_prot_XP_042417758.1_2759

MetaCyc:reactive oxygen species degradation
1. superoxide:superoxide oxidoreductase (R00275), EC 1.15.1.1
   2 H+, proton + 2 Superoxide <-> O2, oxygen + Hydrogen peroxide  (chloroplast)
   Genes: LOC121969586 or LOC121974722 or LOC122018737 or LOC122022391 or lcl_NC_055990.1_prot_XP_042471371.1_4328 or lcl_NC_055990.1_prot_XP_042471372.1_4329 or lcl_NC_055992.1_prot_XP_042375692.1_818 or lcl_NC_055992.1_prot_XP_042375693.1_819 or lcl_NC_055993.1_prot_XP_042381836.1_770 or lcl_NC_055993.1_prot_XP_042381837.1_771
2. glutathione:hydrogen-peroxide oxidoreductase (R00274), EC 1.11.1.9
   Hydrogen peroxide + 2 Glutathione -> 2 H2O, water + Glutathione disulfide  (chloroplast)
   Genes: lcl_NC_055996.1_prot_XP_042402985.1_1773 or lcl_NC_055997.1_prot_XP_042406462.1_1683 or lcl_NC_056000.1_prot_XP_042425213.1_1311 or lcl_NC_056001.1_prot_XP_042431216.1_1204
   Note: Imported from aragem model, gpr from Uniprot

MetaCyc:superoxide radicals degradation
1. superoxide:superoxide oxidoreductase (R00275), EC 1.15.1.1
   2 H+, proton + 2 Superoxide <-> O2, oxygen + Hydrogen peroxide  (chloroplast)
   Genes: LOC121969586 or LOC121974722 or LOC122018737 or LOC122022391 or lcl_NC_055990.1_prot_XP_042471371.1_4328 or lcl_NC_055990.1_prot_XP_042471372.1_4329 or lcl_NC_055992.1_prot_XP_042375692.1_818 or lcl_NC_055992.1_prot_XP_042375693.1_819 or lcl_NC_055993.1_prot_XP_042381836.1_770 or lcl_NC_055993.1_prot_XP_042381837.1_771

MetaCyc:malate-oxaloacetate shuttle I
1. (S)-malate:NAD+ oxidoreductase (R00342), EC 1.1.1.37
   NAD+ + Malate <-> NADH + Oxaloacetate + H+, proton  (chloroplast)
   Genes: LOC121992668 or LOC121996628 or LOC122022755 or LOC122042397 or LOC122046908 or lcl_NC_055989.1_prot_XP_042463794.1_3419 or lcl_NC_055989.1_prot_XP_042463795.1_3420 or lcl_NC_055989.1_prot_XP_042463796.1_3421 or lcl_NC_055989.1_prot_XP_042463797.1_3422 or lcl_NC_055997.1_prot_XP_042406582.1_1833 or lcl_NC_055997.1_prot_XP_042406583.1_1834

MetaCyc:malate-oxaloacetate shuttle II
1. (S)-malate:NAD+ oxidoreductase (R00342), EC 1.1.1.37
   NAD+ + Malate <-> NADH + Oxaloacetate + H+, proton  (chloroplast)
   Genes: LOC121992668 or LOC121996628 or LOC122022755 or LOC122042397 or LOC122046908 or lcl_NC_055989.1_prot_XP_042463794.1_3419 or lcl_NC_055989.1_prot_XP_042463795.1_3420 or lcl_NC_055989.1_prot_XP_042463796.1_3421 or lcl_NC_055989.1_prot_XP_042463797.1_3422 or lcl_NC_055997.1_prot_XP_042406582.1_1833 or lcl_NC_055997.1_prot_XP_042406583.1_1834
2. (S)-malate:NADP+ oxidoreductase (R00343), EC 1.1.1.82
   NADP+ + Malate <-> NADPH + Oxaloacetate + H+, proton  (chloroplast)
   Genes: lcl_NC_055994.1_prot_XP_042388999.1_1652 or lcl_NC_055995.1_prot_XP_042393729.1_1775

MetaCyc:L-aspartate biosynthesis
1. L-Aspartate:2-oxoglutarate aminotransferase (R00355), EC 2.6.1.1
   alpha-Ketoglutarate, 2-Oxoglutarate + Aspartate <-> Glutamate + Oxaloacetate  (chloroplast)
   Genes: LOC121971164 or LOC121976504 or LOC122031878 or LOC122034202 or lcl_NC_056007.1_prot_XP_042449277.1_1696 or lcl_NC_056007.1_prot_XP_042449278.1_1695

MetaCyc:L-aspartate degradation I
1. L-Aspartate:2-oxoglutarate aminotransferase (R00355), EC 2.6.1.1
   alpha-Ketoglutarate, 2-Oxoglutarate + Aspartate <-> Glutamate + Oxaloacetate  (chloroplast)
   Genes: LOC121971164 or LOC121976504 or LOC122031878 or LOC122034202 or lcl_NC_056007.1_prot_XP_042449277.1_1696 or lcl_NC_056007.1_prot_XP_042449278.1_1695

MetaCyc:L-homoserine biosynthesis
1. ATP:L-aspartate 4-phosphotransferase (R00480), EC 2.7.2.4
   Adenosine 5-triphosphate + Aspartate -> Adenosine 5-diphosphate + Aspartyl-4-phosphate  (chloroplast)
   Genes: LOC122053324 or lcl_NC_055990.1_prot_XP_042468403.1_776
2. L-Aspartate-4-semialdehyde:NADP+ oxidoreductase (phosphorylating) (R02291), EC 1.2.1.11
   NADP+ + Orthophosphate + Aspartate 4-semialdehyde <-> NADPH + H+, proton + Aspartyl-4-phosphate  (chloroplast)
   Genes: LOC122020492 or LOC122024274

MetaCyc:CMP phosphorylation
1. ATP:CMP phosphotransferase (R00512), EC 2.7.4.14, 2.7.4.25
   Adenosine 5-triphosphate + Cytidine 5-monophosphate <-> Adenosine 5-diphosphate + CDP  (chloroplast)
   Note: Imported from aragem model, gpr from Uniprot
2. ATP:CDP phosphotransferase (R00570), EC 2.7.4.6
   Adenosine 5-triphosphate + CDP -> Adenosine 5-diphosphate + Cytidine triphosphate  (chloroplast)
   Genes: LOC122027203 or LOC122029622 or lcl_NC_056004.1_prot_XP_042442050.1_1748

MetaCyc:glycerol-3-phosphate shuttle
1. sn-Glycerol-3-phosphate:NAD+ 2-oxidoreductase (R00842), EC 1.1.1.8
   NADH + H+, proton + Dihydroxyacetone phosphate -> NAD+ + sn-Glycerol 3-phosphate  (chloroplast)
   Genes: LOC121969214 or LOC121974329 or lcl_NC_055992.1_prot_XP_042375110.1_143 or lcl_NC_055993.1_prot_XP_042381271.1_93

MetaCyc:glutathione biosynthesis
1. L-glutamate:L-cysteine gamma-ligase (ADP-forming) (R00894), EC 6.3.2.2
   Adenosine 5-triphosphate + Glutamate + Cysteine -> Adenosine 5-diphosphate + Orthophosphate + gamma-L-Glutamyl-L-cysteine  (chloroplast)
   Genes: LOC122019803 or LOC122023656 or lcl_NC_056002.1_prot_XP_042433268.1_3431 or lcl_NC_056003.1_prot_XP_042437831.1_3632
2. gamma-L-glutamyl-L-cysteine:glycine ligase (ADP-forming) (R00497), EC 6.3.2.3
   Adenosine 5-triphosphate + Glycine + gamma-L-Glutamyl-L-cysteine -> Adenosine 5-diphosphate + Orthophosphate + Glutathione + 2 H+, proton  (chloroplast)
   Note: Imported from aragem model, gpr from Uniprot

MetaCyc:L-cysteine biosynthesis I
1. O3-acetyl-L-serine:hydrogen-sulfide 2-amino-2-carboxyethyltransferase; (R00897), EC 2.5.1.47
   Hydrosulfide + O-Acetyl-L-serine -> Acetate + Cysteine  (chloroplast)
   Genes: LOC121972064 or LOC122002360 or LOC122006615 or LOC122008220 or LOC122014505 or LOC122051235 or lcl_NC_055998.1_prot_XP_042413436.1_3107 or lcl_NC_055999.1_prot_XP_042418116.1_3199 or lcl_NC_056000.1_prot_XP_042419802.1_2114 or lcl_NC_056001.1_prot_XP_042426674.1_2033

MetaCyc:beta-alanine biosynthesis II
1. 3-hydroxypropanoate:NAD+ oxidoreductase (R01608), EC 1.1.1.59
   NAD+ + 3-Hydroxypropanoate <-> NADH + H+, proton + 3-Oxopropanoate  (chloroplast)
   Note: Evidence and GPR from Uniprot or BRENDA
2. Propanoate:CoA ligase (AMP-forming) (R00925), EC 6.2.1.1
   Adenosine 5-triphosphate + CoA + 4 H+, proton + Propanoate -> Diphosphate, Pyrophosphate + Adenosine 5-monophosphate + Propanoyl-CoA  (chloroplast)
   Genes: LOC122020106 or LOC122023872 or lcl_NC_055990.1_prot_XP_042470398.1_3252 or lcl_NC_055991.1_prot_XP_042373767.1_3481 or lcl_NC_056002.1_prot_XP_042435180.1_2757 or lcl_NC_056003.1_prot_XP_042438213.1_725 or lcl_NC_056003.1_prot_XP_042439903.1_2984

MetaCyc:adenosine deoxyribonucleotides de novo biosynthesis I
1. ATP:dADP phosphotransferase (R01137), EC 2.7.4.6
   Adenosine 5-triphosphate + dADP -> Adenosine 5-diphosphate + dATP  (chloroplast)
   Genes: LOC122027203 or LOC122029622 or lcl_NC_056004.1_prot_XP_042442050.1_1748

MetaCyc:photosynthesis light reactions I (plastocyanin)
1. Ferredoxin:NADP+ oxidoreductase (R01195), EC 1.18.1.2
   NADP+ + H+, proton + 2 Reduced ferredoxin <-> NADPH + 2 Oxidized ferredoxin  (chloroplast)
   Genes: At1g20020 and lcl_NC_056003.1_prot_XP_042440412.1_273

MetaCyc:L-phenylalanine biosynthesis III (cytosolic, plants)
1. prephenate hydro-lyase (decarboxylating; phenylpyruvate-forming) (R01373), EC 4.2.1.91, 4.2.1.51
   H+, proton + Prephenate <-> H2O, water + CO2, carbon dioxide + Phenylpyruvate  (chloroplast)
   Genes: LOC121967506 or LOC122032895 or LOC122035163 or LOC122041851 or LOC122046374 or LOC122052733 or lcl_NC_055988.1_prot_XP_042457632.1_2378 or lcl_NC_055989.1_prot_XP_042462983.1_2425

MetaCyc:L-citrulline degradation
1. ATP:carbamate phosphotransferase (R01395), EC 6.3.5.5
   Adenosine 5-triphosphate + Carbamate <-> Adenosine 5-diphosphate + H+, proton + Carbamoyl phosphate  (chloroplast)
   Genes: lcl_NC_055991.1_prot_XP_042473484.1_958
2. Carbamoyl-phosphate:L-ornithine carbamoyltransferase (R01398), EC 2.1.3.3
   L-Ornithine + Carbamoyl phosphate <-> Orthophosphate + L-Citrulline  (chloroplast)
   Genes: LOC121992927 or LOC121996922 or LOC122018747 or LOC122022622

MetaCyc:3-dehydroquinate biosynthesis I
1. Phosphoenolpyruvate:D-erythrose-4-phosphate C-(1-carboxyvinyl)transferase (phosphate hydrolysing, 2-carboxy-2-oxoethyl-forming) (R01826), EC 2.5.1.54
   H2O, water + Phosphoenolpyruvate + Erythrose 4-phosphate <-> Orthophosphate + 3-Deoxy-D-arabino-heptulosonate-7-phosphate  (chloroplast)
   Genes: LOC121981653 or LOC121985516 or LOC122001679 or LOC122005142 or LOC122005975 or LOC122009745 or LOC122014950 or lcl_NC_055994.1_prot_XP_042390205.1_3068 or lcl_NC_055995.1_prot_XP_042394950.1_3182 or lcl_NC_055999.1_prot_XP_042416001.1_526 or lcl_NC_056000.1_prot_XP_042421959.1_4561 or lcl_NC_056001.1_prot_XP_042427447.1_4381
2. 2-Dehydro-3-deoxy-D-arabino-heptonate 7-phosphate phosphate-lyase (cyclyzing) (R03083), EC 4.2.3.4
   3-Deoxy-D-arabino-heptulosonate-7-phosphate -> Orthophosphate + 3-Dehydroquinate  (chloroplast)
   Genes: LOC122042653 or LOC122047159

MetaCyc:GDP-mannose biosynthesis
1. alpha-D-Glucose 6-phosphate ketol-isomerase (R02740), EC 5.3.1.9
   alpha-D-Glucose 6-phosphate <-> D-Fructose 6-phosphate  (chloroplast)
   Genes: LOC122000855 or LOC122005146 or LOC122019580 or lcl_NC_055986.1_prot_XP_042468059.1_937 or lcl_NC_055987.1_prot_XP_042432972.1_904 or lcl_NC_055998.1_prot_XP_042411261.1_462 or lcl_NC_055998.1_prot_XP_042411262.1_463 or lcl_NC_055998.1_prot_XP_042411263.1_464 or lcl_NC_055998.1_prot_XP_042411264.1_465 or lcl_NC_055999.1_prot_XP_042416006.1_532 or lcl_NC_055999.1_prot_XP_042416007.1_533 or lcl_NC_055999.1_prot_XP_042416008.1_534 or lcl_NC_055999.1_prot_XP_042416009.1_535 or lcl_NC_055999.1_prot_XP_042416010.1_536
2. D-mannose-6-phosphate aldose-ketose-isomerase (R00772), EC 5.3.1.8
   2 H+, proton + D-Mannose 6-phosphate -> D-Fructose 6-phosphate  (chloroplast)
   Genes: Potri.004G099100 or Potri.017G115500
   Note: Evidence and GPR from Uniprot or BRENDA

MetaCyc:gallate biosynthesis
1. 3-dehydroquinate hydro-lyase (R03084), EC 4.2.1.10
   3-Dehydroquinate <-> H2O, water + 3-Dehydroshikimate  (chloroplast)

MetaCyc:L-proline biosynthesis I (from L-glutamate)
1. (spontaneous) (R03314)
   L-glutamic <-> H2O, water + H+, proton + (S)-1-pyrroline-5-carboxylate  (chloroplast)

MetaCyc:L-proline biosynthesis III (from L-ornithine)
1. (spontaneous) (R03314)
   L-glutamic <-> H2O, water + H+, proton + (S)-1-pyrroline-5-carboxylate  (chloroplast)
2. L-ornithine:2-oxo-acid aminotransferase (R00667), EC 2.6.1.13
   alpha-Ketoglutarate, 2-Oxoglutarate + L-Ornithine + H+, proton <-> Glutamate + L-glutamic  (chloroplast)
   Note: Evidence and GPR from Uniprot or BRENDA

MetaCyc:L-proline degradation I
1. (spontaneous) (R03314)
   L-glutamic <-> H2O, water + H+, proton + (S)-1-pyrroline-5-carboxylate  (chloroplast)

MetaCyc:seleno-amino acid biosynthesis (plants)
1. O3-Acetyl-L-serine acetate-lyase (adding hydrogen sulfide) (R03601), EC 2.5.1.47
   O-Acetyl-L-serine + Hydrogen selenide -> Acetate + H+, proton + L-Selenocysteine  (chloroplast)
   Genes: LOC121972064 or LOC122002360 or LOC122006615 or LOC122008220 or LOC122014505 or LOC122051235 or lcl_NC_055998.1_prot_XP_042413436.1_3107 or lcl_NC_055999.1_prot_XP_042418116.1_3199 or lcl_NC_056000.1_prot_XP_042419802.1_2114 or lcl_NC_056001.1_prot_XP_042426674.1_2033
2. 5-methyltetrahydropteroyltri-L-glutamate:L-selenohomocysteine Se-methyltransferase (R09365), EC 2.1.1.14
   5-Methyltetrahydropteroyltri-L-glutamate + Selenohomocysteine -> Tetrahydropteroyltri-L-glutamate + L-Selenomethionine  (chloroplast)
   Genes: lcl_NC_055994.1_prot_XP_042389211.1_1905 or lcl_NC_055995.1_prot_XP_042393964.1_2042 or lcl_NC_055995.1_prot_XP_042393965.1_2043

MetaCyc:beta-carotene biosynthesis
1. carotenoid beta-end group lyase (decyclizing) (R05341), EC 5.5.1.19
   Lycopene -> gamma-carotene  (chloroplast)
   Genes: lcl_NC_055992.1_prot_XP_042377850.1_3383 or lcl_NC_055992.1_prot_XP_042377851.1_3384 or lcl_NC_055993.1_prot_XP_042384936.1_4309 or lcl_NC_055993.1_prot_XP_042384937.1_4310 or lcl_NC_055993.1_prot_XP_042384940.1_4312 or lcl_NC_055993.1_prot_XP_042384941.1_4313
2. carotenoid beta-end group lyase (decyclizing) (R03824), EC 5.5.1.19
   gamma-carotene -> beta-Carotene  (chloroplast)
   Genes: lcl_NC_055992.1_prot_XP_042377850.1_3383 or lcl_NC_055992.1_prot_XP_042377851.1_3384 or lcl_NC_055993.1_prot_XP_042384936.1_4309 or lcl_NC_055993.1_prot_XP_042384937.1_4310 or lcl_NC_055993.1_prot_XP_042384940.1_4312 or lcl_NC_055993.1_prot_XP_042384941.1_4313

MetaCyc:L-methionine biosynthesis II
1. 5-Methyltetrahydropteroyltri-L-glutamate:L-homocysteine S-methyltransferase (R04405), EC 2.1.1.14
   Homocysteine + 5-Methyltetrahydropteroyltri-L-glutamate -> L-Methionine + Tetrahydropteroyltri-L-glutamate  (chloroplast)
   Genes: lcl_NC_055994.1_prot_XP_042389211.1_1905 or lcl_NC_055995.1_prot_XP_042393964.1_2042 or lcl_NC_055995.1_prot_XP_042393965.1_2043
2. H-Ser kinase (HSerK_h), EC 2.7.1.39
   Adenosine 5-triphosphate + Homoserine -> Adenosine 5-diphosphate + H+, proton + O-Phosphohomoserine  (chloroplast)
   Genes: LOC122019911 or LOC122023926 or LOC122043209

MetaCyc:S-adenosyl-L-methionine salvage II
1. S-adenosyl-L-homocysteine hydrolase (R00192), EC 3.13.2.1
   H2O, water + Adenosylhomocysteine -> Homocysteine + Adenosine  (chloroplast)
   Genes: Potri.001G320500 or Potri.017G059400
   Note: Evidence and GPR from Uniprot or BRENDA
2. 5-Methyltetrahydropteroyltri-L-glutamate:L-homocysteine S-methyltransferase (R04405), EC 2.1.1.14
   Homocysteine + 5-Methyltetrahydropteroyltri-L-glutamate -> L-Methionine + Tetrahydropteroyltri-L-glutamate  (chloroplast)
   Genes: lcl_NC_055994.1_prot_XP_042389211.1_1905 or lcl_NC_055995.1_prot_XP_042393964.1_2042 or lcl_NC_055995.1_prot_XP_042393965.1_2043

MetaCyc:violaxanthin, antheraxanthin and zeaxanthin interconversion
1. zeaxanthin,NADH:oxygen oxidoreductase (R06946), EC 1.14.15.21
   O2, oxygen + 2 H+, proton + 2 Reduced ferredoxin + Zeaxanthin -> H2O, water + 2 Oxidized ferredoxin + Antheraxanthin  (chloroplast)
   Genes: LOC121967695 or LOC122052937
2. zeaxanthin,NADH:oxygen oxidoreductase (R06947), EC 1.14.15.21
   O2, oxygen + 2 H+, proton + 2 Reduced ferredoxin + Antheraxanthin -> H2O, water + 2 Oxidized ferredoxin + Violaxanthin  (chloroplast)
   Genes: LOC121967695 or LOC122052937

MetaCyc:neoxanthin biosynthesis
1. violaxanthin-neoxanthin isomerase (epoxide-opening) (R06948), EC 5.3.99.9
   Violaxanthin <-> neoxanthin  (chloroplast)
2. rxn04758 (R06949), EC 1.14.15.24
   neoxanthin <-> 9'-cis-Neoxanthin  (chloroplast)
   Genes: lcl_NC_055992.1_prot_XP_042375786.1_944 or lcl_NC_055993.1_prot_XP_042381942.1_906 or lcl_NC_055993.1_prot_XP_042382618.1_1725 or lcl_NC_056000.1_prot_XP_042419610.1_1919 or lcl_NC_056001.1_prot_XP_042429464.1_1844

MetaCyc:abscisic acid biosynthesis
1. 9'-cis-Neoxanthin:9-cis-epoxycarotenoid dioxygenase (R06952), EC 1.13.11.51
   O2, oxygen + 9'-cis-Neoxanthin <-> Xanthoxin + C25-Allenic-apo-aldehyde  (chloroplast)
   Genes: LOC121980983 or LOC121989601 or LOC121992914

MetaCyc:zeaxanthin biosynthesis
1. beta-carotene,reduced ferredoxin [iron-sulfur] cluster:oxygen 3-oxidoreductase (R07558), EC 1.14.15.24
   O2, oxygen + 2 H+, proton + 2 Reduced ferredoxin + beta-Carotene -> H2O, water + 2 Oxidized ferredoxin + beta-Cryptoxanthin  (chloroplast)
   Genes: lcl_NC_055992.1_prot_XP_042375786.1_944 or lcl_NC_055993.1_prot_XP_042381942.1_906 or lcl_NC_055993.1_prot_XP_042382618.1_1725 or lcl_NC_056000.1_prot_XP_042419610.1_1919 or lcl_NC_056001.1_prot_XP_042429464.1_1844
2. beta-cryptoxanthin,reduced ferredoxin [iron-sulfur] cluster:oxygen 3-oxidoreductase (R07559), EC 1.14.15.24
   O2, oxygen + 2 H+, proton + 2 Reduced ferredoxin + beta-Cryptoxanthin -> H2O, water + 2 Oxidized ferredoxin + Zeaxanthin  (chloroplast)
   Genes: lcl_NC_055992.1_prot_XP_042375786.1_944 or lcl_NC_055993.1_prot_XP_042381942.1_906 or lcl_NC_055993.1_prot_XP_042382618.1_1725 or lcl_NC_056000.1_prot_XP_042419610.1_1919 or lcl_NC_056001.1_prot_XP_042429464.1_1844

Lysine degradation
1. enzyme N6-(dihydrolipoyl)lysine:NAD+ oxidoreductase (R07618), EC 1.8.1.4
   NAD+ + Enzyme N6-(dihydrolipoyl)lysine <-> NADH + H+, proton + Enzyme N6-(lipoyl)lysine  (chloroplast)
   Genes: At1g11860 and (lcl_NC_055994.1_prot_XP_042390827.1_3747 or lcl_NC_055995.1_prot_XP_042395556.1_3843 or lcl_NC_056000.1_prot_XP_042422219.1_4885 or lcl_NC_056001.1_prot_XP_042428203.1_4630) and At2g35370 and (lcl_NC_055988.1_prot_XP_042457422.1_2152 or lcl_NC_055989.1_prot_XP_042462771.1_2204 or lcl_NC_056000.1_prot_XP_042424504.1_559 or lcl_NC_056001.1_prot_XP_042427601.1_408 or lcl_NC_056001.1_prot_XP_042427602.1_409)
2. acetyl-CoA:acetyl-CoA C-acetyltransferase (R00238), EC 2.3.1.16, 2.3.1.9
   2 [FA0705] CoA 2:0 [Acetyl coenzyme A] + 4 H+, proton <-> CoA + Acetoacetyl-CoA  (chloroplast)
   Genes: lcl_NC_056004.1_prot_XP_042441517.1_2298 or lcl_NC_056004.1_prot_XP_042441518.1_2299 or lcl_NC_056005.1_prot_XP_042444457.1_2181 or lcl_NC_056005.1_prot_XP_042444458.1_2182 or lcl_NC_056006.1_prot_XP_042447370.1_177 or lcl_NC_056007.1_prot_XP_042449815.1_173 or lcl_NC_056007.1_prot_XP_042449816.1_174 or lcl_NC_056007.1_prot_XP_042449817.1_175
   Note: Evidence and GPR from Uniprot or BRENDA

MetaCyc:UDP-alpha-D-glucose biosynthesis
1. Phosphoglucomutase (PGM_h), EC 5.4.2.2
   beta-D-glucose 6-phosphate <-> Glucose 1-phosphate  (chloroplast)
   Genes: LOC122007892 or LOC122007905 or lcl_NC_055998.1_prot_XP_042413317.1_2969 or lcl_NC_055999.1_prot_XP_042418003.1_3064 or lcl_NC_056000.1_prot_XP_042419361.1_1701 or lcl_NC_056000.1_prot_XP_042419378.1_1705 or lcl_NC_056001.1_prot_XP_042426646.1_1618
2. alpha-D-glucose 1,6-phosphomutase (R08639), EC 5.4.2.2
   2 H+, proton + Glucose 1-phosphate <-> D-Glucose 6-phosphate  (chloroplast)
   Genes: LOC122007892 or LOC122007905 or lcl_NC_056000.1_prot_XP_042419361.1_1701 or lcl_NC_056000.1_prot_XP_042419378.1_1705 or lcl_NC_056001.1_prot_XP_042426646.1_1618

MetaCyc:ascorbate glutathione cycle
1. L-ascorbate peroxidase (R09540), EC 1.11.1.11
   Hydrogen peroxide + 2 Ascorbate -> 2 H2O, water + 2 Monodehydroascorbate  (chloroplast)
   Genes: LOC122052343 or lcl_NC_055998.1_prot_XP_042411519.1_758 or lcl_NC_055999.1_prot_XP_042416241.1_824 or lcl_NC_056002.1_prot_XP_042435047.1_650 or lcl_NC_056003.1_prot_XP_042438953.1_791

MetaCyc:CO2 fixation into oxaloacetate (anaplerotic)
1. carbonate hydro-lyase (carbon-dioxide-forming) (R10092), EC 4.2.1.1
   H+, proton + Bicarbonate <-> H2O, water + CO2, carbon dioxide  (chloroplast)
   Genes: LOC121968535 or LOC122002612 or LOC122006855 or LOC122052548

MetaCyc:cyanate degradation
1. carbonate hydro-lyase (carbon-dioxide-forming) (R10092), EC 4.2.1.1
   H+, proton + Bicarbonate <-> H2O, water + CO2, carbon dioxide  (chloroplast)
   Genes: LOC121968535 or LOC122002612 or LOC122006855 or LOC122052548
2. carbamate hydro-lyase; (R03546), EC 4.2.1.104
   H+, proton + Bicarbonate + Cyanate -> CO2, carbon dioxide + Carbamate  (chloroplast)
   Genes: Potri.010G068200
   Note: Evidence and GPR from Uniprot or BRENDA

MetaCyc:sulfate activation for sulfonation
1. ATP sulfurylase (ATPSL_h), EC 2.7.7.4
   Adenosine 5-triphosphate + Sulfate + H+, proton -> Diphosphate, Pyrophosphate + Adenosine 5-phosphosulfate  (chloroplast)
   Genes: LOC121982334 or LOC121986218 or LOC121992911 or LOC121996908 or LOC122042808 or LOC122047324 or lcl_NC_055988.1_prot_XP_042459055.1_4138 or lcl_NC_055989.1_prot_XP_042464444.1_4195 or lcl_NC_055994.1_prot_XP_042391284.1_4275 or lcl_NC_055995.1_prot_XP_042396013.1_4341 or lcl_NC_055996.1_prot_XP_042403481.1_2391 or lcl_NC_055997.1_prot_XP_042406996.1_2329
2. ATP:adenylylsulfate 3'-phosphotransferase (R00509), EC 2.7.1.25
   Adenosine 5-triphosphate + 3 H+, proton + Adenosine 5-phosphosulfate -> Adenosine 5-diphosphate + 3'-Phosphoadenylyl sulfate  (chloroplast)
   Genes: LOC122014223
   Note: Imported from aragem model, gpr from Uniprot

UMP synthesis
1. CBP synthase (CBPS_h), EC 6.3.5.5
   H2O, water + 2 Adenosine 5-triphosphate + Glutamine + Bicarbonate -> 2 Adenosine 5-diphosphate + Orthophosphate + Glutamate + 2 H+, proton + Carbamoyl phosphate  (chloroplast)
   Genes: lcl_NC_055991.1_prot_XP_042473484.1_958 and At3g27740

MetaCyc:L-glutamine biosynthesis I
1. Gln synthetase (GlnS_h), EC 6.3.1.2
   Adenosine 5-triphosphate + Ammonia + Glutamate -> Adenosine 5-diphosphate + Orthophosphate + Glutamine + H+, proton  (chloroplast)
   Genes: LOC122038192 or lcl_NC_055986.1_prot_XP_042381786.1_3127 or lcl_NC_055987.1_prot_XP_042448338.1_3109 or lcl_NC_055988.1_prot_XP_042456884.1_1509 or lcl_NC_055989.1_prot_XP_042462110.1_1479 or lcl_NC_056000.1_prot_XP_042420361.1_2722 or lcl_NC_056001.1_prot_XP_042428358.1_2650 or lcl_NC_056002.1_prot_XP_042434659.1_2561 or lcl_NC_056002.1_prot_XP_042435758.1_1430 or lcl_NC_056003.1_prot_XP_042439174.1_2740 or lcl_NC_056003.1_prot_XP_042440199.1_1559

glutamine synthesis
1. Gln synthetase (GlnS_h), EC 6.3.1.2
   Adenosine 5-triphosphate + Ammonia + Glutamate -> Adenosine 5-diphosphate + Orthophosphate + Glutamine + H+, proton  (chloroplast)
   Genes: LOC122038192 or lcl_NC_055986.1_prot_XP_042381786.1_3127 or lcl_NC_055987.1_prot_XP_042448338.1_3109 or lcl_NC_055988.1_prot_XP_042456884.1_1509 or lcl_NC_055989.1_prot_XP_042462110.1_1479 or lcl_NC_056000.1_prot_XP_042420361.1_2722 or lcl_NC_056001.1_prot_XP_042428358.1_2650 or lcl_NC_056002.1_prot_XP_042434659.1_2561 or lcl_NC_056002.1_prot_XP_042435758.1_1430 or lcl_NC_056003.1_prot_XP_042439174.1_2740 or lcl_NC_056003.1_prot_XP_042440199.1_1559